Starch and sucrose metabolism in Gardnerella vaginalis
Subsystem of 2702.523 (emmamglass/bacterialvaginosis_interactions), a genome-scale metabolic model of Gardnerella vaginalis. It holds 13 reactions and 19 genes.
The model file names no subsystems; reactions are grouped by the subsystem or pathway that their identifiers have in BiGG, VMH, KEGG or MetaCyc, so a group may be only a fragment of its pathway.
Identifiers like ane:AN27039_2097 are KEGG genes, often of other species, which seem to stand in for this genome's matching genes.

1. R06088, EC 3.2.1.20, 3.2.1.26, 3.2.1.48
   H2O + Sucrose <-> FRUCTOSE + ALPHA-D-GLUCOSE  (cytosol)
   Genes: ane:AN27039_2097 or bfr:BF1397 or bpsc:BBPC_1736 or aft:BBF96_01660

2. maltose glucohydrolase, EC 3.2.1.20
   Maltose + H2O <-> 2 ALPHA-D-GLUCOSE  (cytosol)
   Genes: ane:AN27039_2097 or bfr:BF1397 or bpsc:BBPC_1736 or aft:BBF96_01660

3. Isomaltose 6-alpha-D-glucanohydrolase, EC 3.2.1.10
   Brachiose + H2O <-> beta-D-Glucose + ALPHA-D-GLUCOSE  (cytosol)
   Genes: gvh:HMPREF9231_0082

4. Cellobiose Glucohydrolase, EC 3.2.1.21
   CELB + H2O <-> 2 beta-D-Glucose  (cytosol)
   Genes: noa:BKM31_32915 or now:GBF35_11770

5. 1,4-beta-D-Glucan glucohydrolase, EC 3.2.1.74
   Cellopentaose + H2O <-> Cellotetraose + beta-D-Glucose  (cytosol)

6. Maltose:phosphate 1-beta-D-glucosyltransferase, EC 2.4.1.8
   beta-D-Glucose 1-phosphate + ALPHA-D-GLUCOSE -> Phosphate + Maltose  (cytosol)
   Genes: cale:FDN13_04460

7. Maltose alpha-D-glucosylmutase, EC 5.4.99.16
   Maltose <-> TRHL  (cytosol)
   Genes: gvh:HMPREF9231_1307

8. 1,4-beta-D-Glucan glucohydrolase, EC 3.2.1.74
   H2O + Cellohexaose <-> Cellopentaose + ALPHA-D-GLUCOSE  (cytosol)

9. Hexokinase, EC 2.7.1.1, 2.7.1.4
   ATP + FRUCTOSE <-> ADP + H+ + 6-O-phosphonato-beta-D-fructofuranose  (cytosol)
   Genes: gvh:HMPREF9231_0350

10. beta-D-Glucose 1-phosphate 1,6-phosphomutase, EC 5.4.2.6
   beta-D-Glucose 1-phosphate <-> beta-D-Glucose 6-phosphate  (cytosol)
   Genes: fbu:UJ101_01682 or gvg:HMPREF0421_21248 or aarg:Aargi30884_05980

11. D-Glucoside glucohydrolase, EC 3.2.1.21
   D-Glucoside + H2O <-> ROH + D-Glucose  (cytosol)
   Genes: noa:BKM31_32915 or now:GBF35_11770

12. 1,4-beta-D-Glucan glucohydrolase, EC 3.2.1.74
   Celloheptaose + H2O <-> Cellohexaose + D-Glucose  (cytosol)

13. 1,4-alpha-D-Glucan:orthophosphate alpha-D-glucosyltransferase, EC 2.4.1.1
   Amylose + Glucose-1-phosphate <-> Phosphate + Starch  (cytosol)
   Genes: ppac:PAP_09225 or gvg:HMPREF0421_20237 or gvg:HMPREF0421_21227 or gvg:HMPREF0421_21288 or gvh:HMPREF9231_1311 or gvh:HMPREF9231_0024